Fatty acid activation in an organism or community that the file does not name
Subsystem of model_1 (rafaefarrukh/BSc_Thesis), a genome-scale metabolic model of an organism or community that the file does not name. It holds 3 reactions and 4 genes.
The model file names no subsystems; reactions are grouped by the subsystem or pathway that their identifiers have in BiGG, VMH, KEGG or MetaCyc, so a group may be only a fragment of its pathway.

1. Fatty acid  CoA ligase  hexadecanoate, EC 6.2.1.3
   ATP + CoA + Hexadecanoate (n-C16:0) => AMP + Palmitoyl-CoA (n-C16:0CoA) + Diphosphate  (cytosol)
   Genes: BHNFPM_01655 or BHNFPM_02506 or BHNFPM_03170 or BHNFPM_04383
   Rhea 30751, 30752; KEGG R01280; MetaNetX MNXR99153

2. Fatty acid  CoA ligase  hexadecenoate
   ATP + CoA + Hexadecenoate (n-C16:1) => AMP + Hexadecenoyl-CoA (n-C16:1CoA) + Diphosphate  (cytosol)
   Genes: BHNFPM_01655 or BHNFPM_02506 or BHNFPM_03170 or BHNFPM_04383
   MetaNetX MNXR99156

3. Fatty acid  CoA ligase  octadecenoate
   ATP + CoA + Octadecenoate (n-C18:1) => AMP + Octadecenoyl-CoA (n-C18:1CoA) + Diphosphate  (cytosol)
   Genes: BHNFPM_01655 or BHNFPM_02506 or BHNFPM_03170 or BHNFPM_04383
   MetaNetX MNXR99168

Genes: BHNFPM_01655, BHNFPM_02506, BHNFPM_03170, BHNFPM_04383